One subsystem of AGORA2 Escherichia coli O26 H11 str CVM10026, a genome-scale metabolic model of Escherichia coli O26 H11 str CVM10026, version 2.01: 10 reactions and 15 genes.

1. Alanine Racemase, EC 5.1.1.1
   L-alanine <=> D-alanine  (cytosol)
   Genes: 1165951.3.4029.peg or 1165951.3.4929.peg
   Rhea 20252; KEGG R00401; MetaNetX MNXR95693

2. D-alanine--D-alanine ligase (EC 6.3.2.4)
   2 D-alanine + ATP => ADP + D-Alanyl-D-alanine + H+ + phosphate  (cytosol)
   MetaNetX MNXR614

3. D-Amino acid dehydrogenase, EC 1.4.99.1
   D-alanine + FAD + H2O => FADH2 + Ammonium + Pyruvate  (cytosol)
   Genes: BC59_RS26300
   MetaNetX MNXR82105

4. Argininosuccinate Lyase, EC 4.3.2.1
   N(omega)-(L-Arginino)succinate <=> L-arginine + Fumarate  (cytosol)
   Genes: 1165951.3.4230_25.peg or 1165951.3.4735_26.peg
   Rhea 24023; KEGG R01086; MetaNetX MNXR95948

5. Argininosuccinate Synthase, EC 6.3.4.5
   L-aspartate + ATP + L-citrulline => AMP + N(omega)-(L-Arginino)succinate + H+ + Diphosphate  (cytosol)
   Genes: 1165951.3.3887_23.peg
   Rhea 10935; KEGG R01954; MetaNetX MNXR95949

6. Asparagine Synthase (Glutamine-Hydrolysing), EC 6.3.5.4
   L-aspartate + ATP + L-glutamine + H2O => AMP + L-asparagine + L-glutamate + H+ + Diphosphate  (cytosol)
   Genes: 1165951.3.4532_11.peg
   Rhea 12231; KEGG R00578; MetaNetX MNXR96059

7. L-Asparagine Amidohydrolase / Cyanoamino Acid Metabolism / Nitrogen Metabolism Ec:3.5.1.1 Ec:3.5.1.38
   L-asparagine + H2O => L-aspartate + Ammonium  (cytosol)
   Genes: 1165951.3.4501_15.peg or 1165951.3.4643_16.peg
   MetaNetX MNXR81754

8. asparagine synthetase, EC 6.3.1.1
   L-aspartate + ATP + Ammonium => AMP + L-asparagine + H+ + Diphosphate  (cytosol)
   Genes: 1165951.3.5277.peg
   MetaNetX MNXR81756

9. L-aspartase, EC 4.3.1.1
   L-aspartate => Fumarate + Ammonium  (cytosol)
   Genes: BC59_RS01695
   Rhea 16604; KEGG R00490; MetaNetX MNXR96099

10. Aspartate Transaminase, EC 2.6.1.1
   2-Oxoglutarate + L-aspartate <=> L-glutamate + Oxaloacetate  (cytosol)
   Genes: 1165951.3.177.peg or 1165951.3.3089.peg or 1165951.3.5314.peg or 1165951.3.771.peg
   Rhea 21827; KEGG R00355; MetaNetX MNXR96079

Genes: 1165951.3.4029.peg, 1165951.3.4929.peg, 1165951.3.4230_25.peg, 1165951.3.4735_26.peg, 1165951.3.3887_23.peg, 1165951.3.4532_11.peg, 1165951.3.5277.peg, BC59_RS01695, 1165951.3.177.peg, 1165951.3.3089.peg, 1165951.3.5314.peg, 1165951.3.771.peg, BC59_RS26300, 1165951.3.4501_15.peg, 1165951.3.4643_16.peg

Subsystem: Alanine and aspartate metabolism